# Monobactam biosynthesis - Arthrobacter sp. TES
KEGG pathway artt00261
Organism: Arthrobacter sp. TES (Prokaryotes > Bacteria > Actinomycetota > Arthrobacter)
Genes are placed on KEGG's reference pathway by orthology. The organism may not use every step.
Only part of this genome's gene assignments is listed here.
Class: Metabolism > Biosynthesis of other secondary metabolites

## Reactions
  L-Aspartate => 4-Phospho-L-aspartate. ATP + L-Aspartate <=> ADP + 4-Phospho-L-aspartate (R00480, EC 2.7.2.4). Catalysed by aspartate kinase: IG195_05045.
  Sulfate => Adenylyl sulfate. ATP + Sulfate <=> Diphosphate + Adenylyl sulfate (R00529, EC 2.7.7.4). Catalysed by sulfate adenylyltransferase subunit 2: cysD (IG195_12660).

## Other genes on the map
  asd (IG195_13075): aspartate-semialdehyde dehydrogenase [K00133; EC 1.2.1.11]
